m2GEM (ssbio/Alveolar-Macrophage): Serotonin and melatonin biosynthesis
Organism: Homo sapiens
11 reactions and 27 genes.

1. L-tryptophan,tetrahydrobiopterin:oxygen oxidoreductase(5-hydroxylating), EC 1.14.16.4
   O2 + tetrahydrobiopterin + tryptophan => 4alpha-hydroxytetrahydrobiopterin + 5-hydroxy-L-tryptophan  (cytosol)
   Genes: TPH1 or TPH2

2. 5-Hydroxy-L-tryptophan decarboxy-lyase, EC 4.1.1.28
   5-hydroxy-L-tryptophan + H+ => CO2 + serotonin  (cytosol)
   Genes: DDC
   Evidence: PMID 11513473

3. acetyl-CoA:aralkylamine N-acetyltransferase, EC 2.3.1.87
   acetyl-CoA + serotonin => CoA + H+ + N-acetyl-serotonin  (cytosol)
   Genes: AANAT

4. S-adenosyl-L-homocysteine:N-acetylserotonin O-methyltransferase, EC 2.1.1.4
   N-acetyl-serotonin + SAM => H+ + melatonin + SAH  (cytosol)
   Genes: GK2

5. melatonin,NADPH---hemoprotein reductase:oxygen oxidoreductase, EC 1.14.14.1
   6-hydroxymelatonin + H+ <=> hydroxide + melatonin  (cytosol)
   Genes: CYP1B1 or CYP1A1 or CYP1A2
   Evidence: PMID 12044950

6. melatonin:oxygen 2,3-dioxygenase (indole-decyclizing), EC 1.13.11.52
   melatonin + O2 => formyl-N-acetyl-5-methoxykynurenamine  (cytosol)
   Genes: IDO1 or IDO2
   Evidence: PMID 12044950

7. 5-Hydroxytryptamine:oxygen oxidoreductase(deaminating)(flavin-containing), EC 1.4.3.4
   H2O + O2 + serotonin => 5-hydroxyindoleacetaldehyde + H+ + H2O2 + NH3  (cytosol)
   Genes: MAOB or MAOA

8. 5-Hydroxyindoleacetaldehyde:NAD+ oxidoreductase, EC 1.2.1.3
   5-hydroxyindoleacetaldehyde + H2O + NAD+ => 5-hydroxyindoleacetate + 2 H+ + NADH  (cytosol)
   Genes: ALDH3A2 or ALDH2 or ALDH1B1 or ALDH9A1 or ALDH7A1
   Evidence: PMID 8155713, 8605195

9. 5-hydroxyindoleacetaldehyde:oxygen oxidoreductase, EC 1.2.3.1
   5-hydroxyindoleacetaldehyde + H2O + O2 => 5-hydroxyindoleacetate + H+ + H2O2  (cytosol)
   Genes: AOX1
   Evidence: PMID 11569919, 16143537

10. MAR04561, EC 1.1.1.1
   5-hydroxyindoleacetaldehyde + H+ + NADPH <=> 5-hydroxytryptophol + NADP+  (cytosol)
   Genes: ADHFE1 or ADH6 or ADH1A or ADH7 or ADH1B or ADH5 or ADH4 or ADH1C
   Evidence: PMID 10336614

11. MAR04563, EC 2.1.1.6
   5-hydroxytryptophol + SAM => 5-methoxytryptophol + H+ + SAH  (cytosol)
   Genes: COMT
   Evidence: PMID 7743212, 11821057

Genes: TPH1, TPH2, DDC, AANAT, GK2, CYP1B1, CYP1A1, CYP1A2, IDO1, IDO2, MAOB, MAOA, ALDH3A2, ALDH2, ALDH1B1, ALDH9A1, ALDH7A1, AOX1, ADHFE1, ADH6, ADH1A, ADH7, ADH1B, ADH5, ADH4, ADH1C, COMT